One subsystem of GCA_001025215.1 (dienerlab/2026_strain_course), a genome-scale metabolic model of an organism or community that the file does not name: 5 reactions and 4 genes.

1. O3-acetyl-L-serine:hydrogen-sulfide 2-amino-2-carboxyethyltransferase, EC 2.5.1.47
   H2S + O-Acetyl-L-serine -> Acetate + L-Cysteine  (cytosol)
   Genes: AP012330_1_517

2. O3-Acetyl-L-serine acetate-lyase (adding hydrogen sulfide), EC 2.5.1.47
   O-Acetyl-L-serine + H2S2O3 <-> H+ + Acetate + S-sulfocysteine  (cytosol)
   Genes: AP012330_1_517

3. cysteine synthase (Selenide), EC 2.5.1.47
   O-Acetyl-L-serine + Selenide <-> H+ + Acetate + L-Selenocysteine  (cytosol)
   Genes: AP012330_1_517

4. O3-Acetyl-L-serine acetate-lyase (adding hydrogen sulfide), EC 2.5.1.47
   O-Acetyl-L-serine + Selenide -> H+ + Acetate + Selenocysteine  (cytosol)
   Genes: AP012330_1_517

5. O3-acetyl-L-serine:thiosulfate 2-amino-2-carboxyethyltransferase (reducing, L-cysteine-forming), EC 2.5.1.49
   O-Acetyl-L-serine + H2S2O3 + trdrd -> H+ + Acetate + L-Cysteine + Sulfite + trdox  (cytosol)
   Genes: AP012330_1_453 or AP012330_1_517 or AP012330_1_518 or AP012330_1_657

Genes: AP012330_1_517, AP012330_1_453, AP012330_1_518, AP012330_1_657

Subsystem: L-cysteine biosynthesis I